Biosynthesis of unsaturated fatty acids in Saccharomyces cerevisiae S288C
Subsystem of The Consensus Genome-Scale Metabolic Model of Yeast (hongzhonglu/digital_cell_course), a genome-scale metabolic model of Saccharomyces cerevisiae S288C. It holds 16 reactions and 5 genes.

1. elongase I (3-oxotetradecanoyl-CoA), EC 2.3.1.199
   lauroyl-CoA + malonyl-CoA + H+ -> CO2 + CoA + 3-oxotetradecanoyl-CoA  (endoplasmic reticulum membrane)
   Genes: ELO1 [YJL196C]
   Evidence: PMID 22345606
   MetaNetX MNXR122920

2. B-ketoacyl-CoA reductase ((S)-3-hydroxytetradecanoyl-CoA), EC 1.1.1.330
   H+ + 3-oxotetradecanoyl-CoA + NADPH -> NADP(+) + (S)-3-hydroxytetradecanoyl-CoA  (endoplasmic reticulum membrane)
   Genes: IFA38 [YBR159W]
   Evidence: PMID 22345606

3. elongase I (3-oxopalmitoyl-CoA), EC 2.3.1.199
   malonyl-CoA + H+ + myristoyl-CoA -> CO2 + CoA + 3-oxopalmitoyl-CoA  (endoplasmic reticulum membrane)
   Genes: ELO1 [YJL196C]
   Evidence: PMID 22345606
   MetaNetX MNXR122921

4. B-ketoacyl-CoA reductase ((S)-3-hydroxypalmitoyl-CoA), EC 1.1.1.330
   H+ + 3-oxopalmitoyl-CoA + NADPH -> NADP(+) + (S)-3-hydroxypalmitoyl-CoA  (endoplasmic reticulum membrane)
   Genes: IFA38 [YBR159W]
   Evidence: PMID 22345606

5. elongase II (3-oxooctadecanoyl-CoA), EC 2.3.1.199
   malonyl-CoA + H+ + palmitoyl-CoA -> CO2 + CoA + 3-oxooctadecanoyl-CoA  (endoplasmic reticulum membrane)
   Genes: ELO2 [YCR034W]
   Evidence: PMID 22345606
   KEGG R07758; MetaNetX MNXR94939

6. B-ketoacyl-CoA reductase (3-hydroxyoctadecanoyl-CoA), EC 1.1.1.330
   H+ + 3-oxooctadecanoyl-CoA + NADPH -> NADP(+) + 3-hydroxyoctadecanoyl-CoA  (endoplasmic reticulum membrane)
   Genes: IFA38 [YBR159W]
   Evidence: PMID 22345606
   KEGG R07759; MetaNetX MNXR103465

7. elongase II or III (3-oxoicosanoyl-CoA), EC 2.3.1.199
   malonyl-CoA + H+ + stearoyl-CoA -> CO2 + CoA + 3-oxoicosanoyl-CoA  (endoplasmic reticulum membrane)
   Genes: ELO2 [YCR034W] or ELO3 [YLR372W]
   Evidence: PMID 22345606
   MetaNetX MNXR103450

8. B-ketoacyl-CoA reductase (3-hydroxyicosanoyl-CoA), EC 1.1.1.330
   H+ + 3-oxoicosanoyl-CoA + NADPH -> NADP(+) + 3-hydroxyicosanoyl-CoA  (endoplasmic reticulum membrane)
   Genes: IFA38 [YBR159W]
   Evidence: PMID 22345606
   MetaNetX MNXR103451

9. elongase II or III (3-oxodocosanoyl-CoA), EC 2.3.1.199
   malonyl-CoA + H+ + icosanoyl-CoA -> CO2 + CoA + 3-oxodocosanoyl-CoA  (endoplasmic reticulum membrane)
   Genes: ELO2 [YCR034W] or ELO3 [YLR372W]
   Evidence: PMID 22345606

10. B-ketoacyl-CoA reductase (3-hydroxydocosanoyl-CoA), EC 1.1.1.330
   H+ + 3-oxodocosanoyl-CoA + NADPH -> NADP(+) + 3-hydroxydocosanoyl-CoA  (endoplasmic reticulum membrane)
   Genes: IFA38 [YBR159W]
   Evidence: PMID 22345606
   MetaNetX MNXR103455

11. elongase II or III (3-oxotetracosanoyl-CoA), EC 2.3.1.199
   malonyl-CoA + H+ + docosanoyl-CoA -> CO2 + CoA + 3-oxotetracosanoyl-CoA  (endoplasmic reticulum membrane)
   Genes: ELO2 [YCR034W] or ELO3 [YLR372W]
   Evidence: PMID 22345606

12. B-ketoacyl-CoA reductase (3-hydroxytetracosanoyl-CoA), EC 1.1.1.330
   H+ + 3-oxotetracosanoyl-CoA + NADPH -> NADP(+) + 3-hydroxytetracosanoyl-CoA  (endoplasmic reticulum membrane)
   Genes: IFA38 [YBR159W]
   Evidence: PMID 22345606
   MetaNetX MNXR118005
   Note: MetaNetX ID curated (PR #220)

13. B-ketoacyl-CoA reductase ((S)-3-hydroxyhexacosanoyl-CoA), EC 1.1.1.330
   H+ + 3-oxohexacosanoyl-CoA + NADPH -> NADP(+) + (S)-3-hydroxyhexacosanoyl-CoA  (endoplasmic reticulum membrane)
   Genes: IFA38 [YBR159W]
   Evidence: PMID 22345606

14. palmitoyl-CoA desaturase (n-C16:0CoA -> n-C16:1CoA), ER membrane, EC 1.14.19.1
   H+ + palmitoyl-CoA + oxygen + NADH -> 2 H2O + palmitoleoyl-CoA(4-) + NAD  (endoplasmic reticulum membrane)
   Genes: OLE1 [YGL055W]
   Evidence: PMID 22345606

15. stearoyl-CoA desaturase (n-C18:0CoA -> n-C18:1CoA), ER membrane, EC 1.14.19.1
   H+ + stearoyl-CoA + oxygen + NADH -> 2 H2O + NAD + oleoyl-CoA  (endoplasmic reticulum membrane)
   Genes: OLE1 [YGL055W]
   Evidence: PMID 22345606

16. palmitoyl-CoA hydrolase, EC 3.1.2.-, 3.1.2.2
   H2O + trans-2,cis-9-octadecadienoyl-CoA -> CoA + H+ + (9Z,12Z)-octadecadienoate  (cytoplasm)
   KEGG R08177; MetaNetX MNXR99136
   Note: metabolites observed in metabolomics data (PR #156)

Genes: ELO1, ELO2, ELO3, IFA38, OLE1